Organism: Homo sapiens
Category: Metabolite Pathway / Metabolic

Summary
A triglyceride (TG, triacylglycerol, TAG, or triacylglyceride) is an ester derived from glycerol and three fatty acids. Triglycerides are the main constituents of body fat in humans and other animals, as well as vegetable fat. They are also present in the blood to enable the bidirectional transference of adipose fat and blood glucose from the liver, and are a major component of human skin oils. (Wikipedia) De novo biosynthesis of triglycerides is also known as the phosphatidic acid pathway, and it is mainly associated with the liver and adipose tissue. All membrane-localized enzymes are coloured dark green in the image. First, dihydroxyacetone phosphate (or glycerone phosphate) from glycolysis is used by the cytosolic enzyme glycerol-3-phosphate dehydrogenase [NAD(+)] to synthesize sn-glycerol 3-phosphate. Second, the mitochondrial outer membrane enzyme glycerol-3-phosphate acyltransferase esterifies an acyl-group to the sn-1 position of sn-glycerol 3-phosphate to form 1-acyl-sn-glycerol 3-phosphate (lysophosphatidic acid or LPA). The next three steps are localized to the endoplasmic reticulum membrane. The enzyme 1-acyl-sn-glycerol-3-phosphate acyltransferase converts LPA into phosphatidic acid (1,2-diacyl-sn-glycerol 3-phosphate) by esterifying an acyl-group to the sn-2 position of the glycerol backbone. Next, magnesium-dependent phosphatidate phosphatase catalyzes the conversion of phosphatidic acid into diacylglycerol. Last, the enzyme diacylglycerol O-acyltransferase synthesizes triacylglycerol from diacylglycerol and a fatty acyl-CoA.

Proteins
Glycerol-3-phosphate acyltransferase 1, mitochondrial (GPAM, Q9HCL2); Glycerol-3-phosphate dehydrogenase [NAD(+)], cytoplasmic (GPD1, P21695); 1-acyl-sn-glycerol-3-phosphate acyltransferase alpha (AGPAT1, Q99943); Diacylglycerol O-acyltransferase 1 (DGAT1, O75907); Phosphatidate phosphatase LPIN1 (LPIN1, Q14693)

Metabolites
Anteisopentacosanoyl-CoA; Coenzyme A; DG(20:0/20:0/0:0); Dihydroxyacetone phosphate; Eicosanoyl-CoA; Glycerol 3-phosphate; Hydrogen Ion; LPA(20:0/0:0); NAD; NADH; PA(20:0/20:0); Phosphate; TG(20:0/20:0/a-25:0); Water

Steps
1. NADH + Dihydroxyacetone phosphate + Hydrogen Ion => NAD + Glycerol 3-phosphate; catalysed by Glycerol-3-phosphate dehydrogenase [NAD(+)], cytoplasmic (GPD1)
2. Eicosanoyl-CoA + Glycerol 3-phosphate => Coenzyme A + LPA(20:0/0:0); catalysed by Glycerol-3-phosphate acyltransferase 1, mitochondrial (GPAM)
3. Eicosanoyl-CoA + LPA(20:0/0:0) => Coenzyme A + PA(20:0/20:0); catalysed by 1-acyl-sn-glycerol-3-phosphate acyltransferase alpha (AGPAT1)
4. Water + PA(20:0/20:0) => DG(20:0/20:0/0:0) + Phosphate; catalysed by Phosphatidate phosphatase LPIN1 (LPIN1)
5. Anteisopentacosanoyl-CoA + DG(20:0/20:0/0:0) => TG(20:0/20:0/a-25:0) + Coenzyme A; catalysed by Diacylglycerol O-acyltransferase 1 (DGAT1)

Linked pathways
Glycolysis via Dihydroxyacetone phosphate

References
PMID 18238778, PMID 21873652, PMID 16214399, PMID 8944226, PMID 24549054, PMID 7772607, PMID 14702039, PMID 17974005

Pathway: De Novo Triacylglycerol Biosynthesis TG(20:0/20:0/a-25:0) (SMP0033783, PW034685)